A KEGG organism pathway
Organism: Oricola thermophila (Prokaryotes > Bacteria > Alphaproteobacteria > Oricola) (part 3 of 8)
Derived from the reference map by orthology, which does not show that the pathway is active here.

Reaction sequence 40
2. gamma-L-Glutamyl-L-cysteine <=> Glutathione. ATP + gamma-L-Glutamyl-L-cysteine + Glycine <=> ADP + Orthophosphate + Glutathione (R00497, EC 6.3.2.3). Catalysed by glutathione synthase: gshB (HTY61_15515).

Reaction sequence 41
1. (S)-Malate <=> Pyruvate + CO2. (S)-Malate + NADP+ <=> Pyruvate + CO2 + NADPH + H+ (R00216, EC 1.1.1.40). Catalysed by malate dehydrogenase (oxaloacetate-decarboxylating)(NADP+): HTY61_03880, HTY61_14430.
2. Pyruvate <=> Phosphoenolpyruvate. ATP + Pyruvate + Orthophosphate <=> AMP + Phosphoenolpyruvate + Diphosphate (R00206, EC 2.7.9.1). Catalysed by pyruvate, orthophosphate dikinase: HTY61_10195.

Reaction sequence 42
1. L-Proline <=> (S)-1-Pyrroline-5-carboxylate. L-Proline + Quinone <=> (S)-1-Pyrroline-5-carboxylate + Hydroquinone (R01253, EC 1.5.5.2). Catalysed by RHH-type transcriptional regulator, proline utilization regulon repressor / proline dehydrogenase / delta 1-pyrroline-5-carboxylate dehydrogenase: putA (HTY61_03170).
2. (S)-1-Pyrroline-5-carboxylate <=> L-Glutamate 5-semialdehyde. L-Glutamate 5-semialdehyde <=> (S)-1-Pyrroline-5-carboxylate + H2O (R03314). Non-enzymatic.
3. L-Glutamate 5-semialdehyde <=> L-Glutamate. L-Glutamate 5-semialdehyde + NADP+ + H2O <=> L-Glutamate + NADPH + H+ (R13148, EC 1.2.1.88). Catalysed by RHH-type transcriptional regulator, proline utilization regulon repressor / proline dehydrogenase / delta 1-pyrroline-5-carboxylate dehydrogenase: putA.

Reaction sequence 43
1. GDP-mannose <=> GDP-4-dehydro-6-deoxy-D-mannose. GDP-mannose <=> GDP-4-dehydro-6-deoxy-D-mannose + H2O (R00888, EC 4.2.1.47). Catalysed by GDPmannose 4,6-dehydratase: gmd (HTY61_10335).
2. GDP-4-dehydro-6-deoxy-D-mannose <=> GDP-L-fucose. GDP-L-fucose + NADP+ <=> GDP-4-dehydro-6-deoxy-D-mannose + NADPH + H+ (R05692, EC 1.1.1.271). Catalysed by GDP-L-fucose synthase: HTY61_10340.

Reaction sequence 44 (genes listed for only part of it)
1. Palmitoyl-CoA <=> trans-Hexadec-2-enoyl-CoA. Palmitoyl-CoA + FAD <=> trans-Hexadec-2-enoyl-CoA + FADH2 (R01279, EC 1.3.8.8). Catalysed by long-chain-acyl-CoA dehydrogenase: HTY61_13155.
2. trans-Hexadec-2-enoyl-CoA <=> (S)-3-Hydroxyhexadecanoyl-CoA. (S)-3-Hydroxyhexadecanoyl-CoA <=> trans-Hexadec-2-enoyl-CoA + H2O (R04738, EC 4.2.1.17). Catalysed by enoyl-CoA hydratase: HTY61_00170, HTY61_14170; 3-hydroxyacyl-CoA dehydrogenase / enoyl-CoA hydratase / 3-hydroxybutyryl-CoA epimerase: HTY61_13170.
3. (S)-3-Hydroxyhexadecanoyl-CoA <=> 3-Oxopalmitoyl-CoA. (S)-3-Hydroxyhexadecanoyl-CoA + NAD+ <=> 3-Oxopalmitoyl-CoA + NADH + H+ (R04737, EC 1.1.1.35). Catalysed by 3-hydroxyacyl-CoA dehydrogenase / enoyl-CoA hydratase / 3-hydroxybutyryl-CoA epimerase: HTY61_13170; 3-hydroxyacyl-CoA dehydrogenase: HTY61_02745, HTY61_11455.
4. 3-Oxopalmitoyl-CoA <=> Tetradecanoyl-CoA + Acetyl-CoA. Reaction R03991. No gene is listed for this step.
5. Tetradecanoyl-CoA <=> trans-Tetradec-2-enoyl-CoA. Tetradecanoyl-CoA + FAD <=> trans-Tetradec-2-enoyl-CoA + FADH2 (R03990, EC 1.3.8.8). Catalysed by long-chain-acyl-CoA dehydrogenase: HTY61_13155.
6. trans-Tetradec-2-enoyl-CoA <=> (S)-3-Hydroxytetradecanoyl-CoA. (S)-3-Hydroxytetradecanoyl-CoA <=> trans-Tetradec-2-enoyl-CoA + H2O (R04740, EC 4.2.1.17). Catalysed by enoyl-CoA hydratase: HTY61_00170, HTY61_14170; 3-hydroxyacyl-CoA dehydrogenase / enoyl-CoA hydratase / 3-hydroxybutyryl-CoA epimerase: HTY61_13170.
7. (S)-3-Hydroxytetradecanoyl-CoA <=> 3-Oxotetradecanoyl-CoA. (S)-3-Hydroxytetradecanoyl-CoA + NAD+ <=> 3-Oxotetradecanoyl-CoA + NADH (R04739, EC 1.1.1.35). Catalysed by 3-hydroxyacyl-CoA dehydrogenase / enoyl-CoA hydratase / 3-hydroxybutyryl-CoA epimerase: HTY61_13170; 3-hydroxyacyl-CoA dehydrogenase: HTY61_02745, HTY61_11455.
8. 3-Oxotetradecanoyl-CoA <=> Lauroyl-CoA + Acetyl-CoA. Reaction R03858. No gene is listed for this step.
9. Lauroyl-CoA <=> 2-trans-Dodecenoyl-CoA. Lauroyl-CoA + FAD <=> 2-trans-Dodecenoyl-CoA + FADH2 (R03857, EC 1.3.8.8). Catalysed by long-chain-acyl-CoA dehydrogenase: HTY61_13155.
10. 2-trans-Dodecenoyl-CoA <=> (S)-3-Hydroxydodecanoyl-CoA. (S)-3-Hydroxydodecanoyl-CoA <=> 2-trans-Dodecenoyl-CoA + H2O (R04170, EC 4.2.1.17). Catalysed by enoyl-CoA hydratase: HTY61_00170, HTY61_14170; 3-hydroxyacyl-CoA dehydrogenase / enoyl-CoA hydratase / 3-hydroxybutyryl-CoA epimerase: HTY61_13170.
11. (S)-3-Hydroxydodecanoyl-CoA <=> 3-Oxododecanoyl-CoA. (S)-3-Hydroxydodecanoyl-CoA + NAD+ <=> 3-Oxododecanoyl-CoA + NADH + H+ (R04741, EC 1.1.1.35). Catalysed by 3-hydroxyacyl-CoA dehydrogenase / enoyl-CoA hydratase / 3-hydroxybutyryl-CoA epimerase: HTY61_13170; 3-hydroxyacyl-CoA dehydrogenase: HTY61_02745, HTY61_11455.
12. 3-Oxododecanoyl-CoA <=> Decanoyl-CoA + Acetyl-CoA. Reaction R04742. No gene is listed for this step.
13. Decanoyl-CoA <=> trans-Dec-2-enoyl-CoA. Decanoyl-CoA + FAD <=> trans-Dec-2-enoyl-CoA + FADH2 (R04754, EC 1.3.8.8). Catalysed by long-chain-acyl-CoA dehydrogenase: HTY61_13155.
14. trans-Dec-2-enoyl-CoA <=> (S)-Hydroxydecanoyl-CoA. (S)-Hydroxydecanoyl-CoA <=> trans-Dec-2-enoyl-CoA + H2O (R04744, EC 4.2.1.17). Catalysed by enoyl-CoA hydratase: HTY61_00170, HTY61_14170; 3-hydroxyacyl-CoA dehydrogenase / enoyl-CoA hydratase / 3-hydroxybutyryl-CoA epimerase: HTY61_13170.
15. (S)-Hydroxydecanoyl-CoA <=> 3-Oxodecanoyl-CoA. (S)-Hydroxydecanoyl-CoA + NAD+ <=> 3-Oxodecanoyl-CoA + NADH + H+ (R04743, EC 1.1.1.35). Catalysed by 3-hydroxyacyl-CoA dehydrogenase: HTY61_02745, HTY61_11455.
16. 3-Oxodecanoyl-CoA <=> Octanoyl-CoA + Acetyl-CoA. Reaction R03778. No gene is listed for this step.
17. Octanoyl-CoA <=> trans-Oct-2-enoyl-CoA. Octanoyl-CoA + FAD <=> trans-Oct-2-enoyl-CoA + FADH2 (R03777, EC 1.3.8.8). Catalysed by long-chain-acyl-CoA dehydrogenase: HTY61_13155.
18. trans-Oct-2-enoyl-CoA <=> (S)-3-Hydroxyoctanoyl-CoA. (S)-3-Hydroxyoctanoyl-CoA <=> trans-Oct-2-enoyl-CoA + H2O (R04746, EC 4.2.1.17). Catalysed by enoyl-CoA hydratase: HTY61_00170, HTY61_14170; 3-hydroxyacyl-CoA dehydrogenase / enoyl-CoA hydratase / 3-hydroxybutyryl-CoA epimerase: HTY61_13170.
19. (S)-3-Hydroxyoctanoyl-CoA <=> 3-Oxooctanoyl-CoA. (S)-3-Hydroxyoctanoyl-CoA + NAD+ <=> 3-Oxooctanoyl-CoA + NADH + H+ (R04745, EC 1.1.1.35). Catalysed by 3-hydroxyacyl-CoA dehydrogenase / enoyl-CoA hydratase / 3-hydroxybutyryl-CoA epimerase: HTY61_13170; 3-hydroxyacyl-CoA dehydrogenase: HTY61_02745, HTY61_11455.
20. 3-Oxooctanoyl-CoA <=> Hexanoyl-CoA + Acetyl-CoA. Reaction R04747. No gene is listed for this step.
21. Hexanoyl-CoA <=> trans-Hex-2-enoyl-CoA. Hexanoyl-CoA + FAD <=> trans-Hex-2-enoyl-CoA + FADH2 (R04751, EC 1.3.8.1, 1.3.8.8). Catalysed by butyryl-CoA dehydrogenase: HTY61_17845; long-chain-acyl-CoA dehydrogenase: HTY61_13155.
22. trans-Hex-2-enoyl-CoA <=> (S)-Hydroxyhexanoyl-CoA. (S)-Hydroxyhexanoyl-CoA <=> trans-Hex-2-enoyl-CoA + H2O (R04749, EC 4.2.1.17). Catalysed by enoyl-CoA hydratase: HTY61_00170, HTY61_14170; 3-hydroxyacyl-CoA dehydrogenase / enoyl-CoA hydratase / 3-hydroxybutyryl-CoA epimerase: HTY61_13170.
23. (S)-Hydroxyhexanoyl-CoA <=> 3-Oxohexanoyl-CoA. (S)-Hydroxyhexanoyl-CoA + NAD+ <=> 3-Oxohexanoyl-CoA + NADH + H+ (R04748, EC 1.1.1.35). Catalysed by 3-hydroxyacyl-CoA dehydrogenase / enoyl-CoA hydratase / 3-hydroxybutyryl-CoA epimerase: HTY61_13170; 3-hydroxyacyl-CoA dehydrogenase: HTY61_02745, HTY61_11455.
24. 3-Oxohexanoyl-CoA <=> Butanoyl-CoA + Acetyl-CoA. Acetyl-CoA + Butanoyl-CoA <=> CoA + 3-Oxohexanoyl-CoA (R01177, EC 2.3.1.9). Catalysed by acetyl-CoA C-acetyltransferase: HTY61_00410, HTY61_07410, HTY61_13160, HTY61_17455.
25. Butanoyl-CoA <=> Crotonoyl-CoA. Butanoyl-CoA + FAD <=> FADH2 + Crotonoyl-CoA (R01175, EC 1.3.8.1). Catalysed by butyryl-CoA dehydrogenase: HTY61_17845.
26. Crotonoyl-CoA <=> (S)-3-Hydroxybutanoyl-CoA. (S)-3-Hydroxybutanoyl-CoA <=> Crotonoyl-CoA + H2O (R03026, EC 4.2.1.17). Catalysed by enoyl-CoA hydratase: HTY61_00170, HTY61_14170; 3-hydroxyacyl-CoA dehydrogenase / enoyl-CoA hydratase / 3-hydroxybutyryl-CoA epimerase: HTY61_13170.
27. (S)-3-Hydroxybutanoyl-CoA <=> Acetoacetyl-CoA. (S)-3-Hydroxybutanoyl-CoA + NAD+ <=> Acetoacetyl-CoA + NADH + H+ (R01975, EC 1.1.1.35). Catalysed by 3-hydroxyacyl-CoA dehydrogenase / enoyl-CoA hydratase / 3-hydroxybutyryl-CoA epimerase: HTY61_13170; 3-hydroxyacyl-CoA dehydrogenase: HTY61_02745, HTY61_11455.
28. Acetoacetyl-CoA <=> Acetyl-CoA. 2 Acetyl-CoA <=> CoA + Acetoacetyl-CoA (R00238, EC 2.3.1.9). Catalysed by acetyl-CoA C-acetyltransferase: HTY61_00410, HTY61_07410, HTY61_13160, HTY61_17455.

Reaction sequence 45
1. Uroporphyrinogen III <=> Precorrin 2. 2 S-Adenosyl-L-methionine + Uroporphyrinogen III <=> 2 S-Adenosyl-L-homocysteine + Precorrin 2 (R03194, EC 2.1.1.107). Catalysed by uroporphyrin-III C-methyltransferase / precorrin-2 dehydrogenase / sirohydrochlorin ferrochelatase: cobA (HTY61_10405); uroporphyrin-III C-methyltransferase: cobA (HTY61_02470).
2. Precorrin 2 <=> Sirohydrochlorin. Precorrin 2 + NAD+ <=> Sirohydrochlorin + NADH + H+ (R03947, EC 1.3.1.76). Catalysed by uroporphyrin-III C-methyltransferase / precorrin-2 dehydrogenase / sirohydrochlorin ferrochelatase: cobA.
3. Sirohydrochlorin <=> Cobalt-sirohydrochlorin. Sirohydrochlorin + Cobalt ion <=> Cobalt-sirohydrochlorin + 2 H+ (R05807, EC 4.99.1.3). Catalysed by sirohydrochlorin cobaltochelatase: HTY61_02420.
4. Cobalt-sirohydrochlorin <=> Cobalt-factor III. Cobalt-sirohydrochlorin + S-Adenosyl-L-methionine <=> Cobalt-factor III + S-Adenosyl-L-homocysteine (R05808, EC 2.1.1.151). Catalysed by precorrin-2/cobalt-factor-2 C20-methyltransferase: cobI (HTY61_02435).
5. Cobalt-factor III <=> Cobalt-precorrin 4. S-Adenosyl-L-methionine + Cobalt-factor III + Reduced acceptor <=> S-Adenosyl-L-homocysteine + Cobalt-precorrin 4 + Acceptor (R11580, EC 2.1.1.272). Catalysed by cobalt-precorrin 5A hydrolase / cobalt-factor III methyltransferase / precorrin-3B C17-methyltransferase: cobJ (HTY61_02440).
6. Cobalt-precorrin 4 <=> Cobalt-precorrin 5A. Cobalt-precorrin 4 + S-Adenosyl-L-methionine <=> Cobalt-precorrin 5A + S-Adenosyl-L-homocysteine (R05810, EC 2.1.1.271). Catalysed by precorrin-4/cobalt-precorrin-4 C11-methyltransferase: cobM (HTY61_02445).
7. Cobalt-precorrin 5A <=> Cobalt-precorrin 5B. Cobalt-precorrin 5A + H2O <=> Cobalt-precorrin 5B + Acetaldehyde (R07772, EC 3.7.1.12). Catalysed by cobalt-precorrin 5A hydrolase / cobalt-factor III methyltransferase / precorrin-3B C17-methyltransferase: cobJ.
8. Cobalt-precorrin 5B <=> Cobalt-precorrin 6. Cobalt-precorrin 5B + S-Adenosyl-L-methionine <=> Cobalt-precorrin 6 + S-Adenosyl-L-homocysteine (R07773, EC 2.1.1.195). Catalysed by cobalt-precorrin-5B (C1)-methyltransferase: HTY61_02465.
9. Cobalt-precorrin 6 <=> Cobalt-dihydro-precorrin 6. Cobalt-precorrin 6 + NADH + H+ <=> Cobalt-dihydro-precorrin 6 + NAD+ (R05812, EC 1.3.1.106). Catalysed by precorrin-6A/cobalt-precorrin-6A reductase: HTY61_02460.
10. Cobalt-dihydro-precorrin 6 <=> Cobalt-precorrin 7. Cobalt-dihydro-precorrin 6 + S-Adenosyl-L-methionine <=> Cobalt-precorrin 7 + S-Adenosyl-L-homocysteine + CO2 (R07774, EC 2.1.1.196). Catalysed by precorrin-6B C5,15-methyltransferase / cobalt-precorrin-6B C5,C15-methyltransferase: cbiE (HTY61_02430).
11. Cobalt-precorrin 7 <=> Cobalt-precorrin 8. Cobalt-precorrin 7 + S-Adenosyl-L-methionine <=> Cobalt-precorrin 8 + S-Adenosyl-L-homocysteine (R07775, EC 2.1.1.289). Catalysed by precorrin-6B C5,15-methyltransferase / cobalt-precorrin-6B C5,C15-methyltransferase: cbiE.
12. Cobalt-precorrin 8 <=> Cobyrinate (R05814, EC 5.4.99.60). Catalysed by precorrin-8X/cobalt-precorrin-8 methylmutase: HTY61_02425.
13. Cobyrinate <=> Cob(II)yrinate a,c diamide. Cobyrinate + 2 L-Glutamine + 2 ATP + 2 H2O <=> Cob(II)yrinate a,c diamide + 2 L-Glutamate + 2 ADP + 2 Orthophosphate (R05815, EC 6.3.5.11). Catalysed by cobyrinic acid a,c-diamide synthase: HTY61_02475.

Reaction sequence 46 (genes listed for only part of it)
1. CO2 + D-Ribulose 1,5-bisphosphate <=> 3-Phospho-D-glycerate. Reaction R00024. No gene is listed for this step.
2. 3-Phospho-D-glycerate <=> 3-Phospho-D-glyceroyl phosphate. Reaction R01512 (HTY61_19245), as in step 7 of reaction sequence 6.
3. 3-Phospho-D-glyceroyl phosphate <=> D-Glyceraldehyde 3-phosphate. Reaction R01061 (gap), as in step 6 of reaction sequence 6.
4. D-Glyceraldehyde 3-phosphate <=> Glycerone phosphate. Reaction R01015 (HTY61_06440), as in step 5 of reaction sequence 6.
5. D-Glyceraldehyde 3-phosphate + Glycerone phosphate <=> D-Fructose 1,6-bisphosphate. Reaction R01068 (HTY61_19240, HTY61_17090), as in step 4 of reaction sequence 6.
6. D-Fructose 1,6-bisphosphate <=> D-Fructose 6-phosphate. Reaction R00762 (glpX), as in step 8 of reaction sequence 8.
7. D-Fructose 6-phosphate + D-Glyceraldehyde 3-phosphate <=> D-Erythrose 4-phosphate + D-Xylulose 5-phosphate. Reaction R01067 (HTY61_11570, HTY61_11575, tkt), as in step 1 of reaction sequence 20.
8. D-Erythrose 4-phosphate + Glycerone phosphate <=> Sedoheptulose 1,7-bisphosphate. Sedoheptulose 1,7-bisphosphate <=> Glycerone phosphate + D-Erythrose 4-phosphate (R01829, EC 4.1.2.13). Catalysed by fructose-bisphosphate aldolase, class I: HTY61_19240; fructose-bisphosphate aldolase, class II: HTY61_17090.
9. From the product of step 7: D-Erythrose 4-phosphate + D-Fructose 6-phosphate <=> Sedoheptulose 7-phosphate + D-Glyceraldehyde 3-phosphate. Reaction R08575 (fsa), as in step 2 of reaction sequence 20.
10. From the product of step 8: Sedoheptulose 1,7-bisphosphate <=> Sedoheptulose 7-phosphate. Sedoheptulose 1,7-bisphosphate + H2O <=> Sedoheptulose 7-phosphate + Orthophosphate (R01845, EC 3.1.3.11, 3.1.3.37). Catalysed by fructose-1,6-bisphosphatase II / sedoheptulose-1,7-bisphosphatase: glpX.
11. Sedoheptulose 7-phosphate + D-Glyceraldehyde 3-phosphate <=> D-Ribose 5-phosphate + D-Xylulose 5-phosphate. Reaction R01641 (HTY61_11570, HTY61_11575, tkt), as in step 3 of reaction sequence 20.
12. D-Ribose 5-phosphate <=> D-Ribulose 5-phosphate. Reaction R01056 (rpiA), as in step 5 of reaction sequence 20.
13. From the product of step 11: D-Xylulose 5-phosphate <=> D-Ribulose 5-phosphate. Reaction R01529 (HTY61_03590), as in step 4 of reaction sequence 20.
14. D-Ribulose 5-phosphate <=> D-Ribulose 1,5-bisphosphate. Reaction R01523. No gene is listed for this step.

Reaction sequence 47 (genes listed for only part of it)
1. GTP <=> Formamidopyrimidine nucleoside triphosphate. GTP + H2O <=> Formamidopyrimidine nucleoside triphosphate (R00428, EC 3.5.4.16). Catalysed by GTP cyclohydrolase IA: folE (HTY61_06215).
2. Formamidopyrimidine nucleoside triphosphate <=> 2,5-Diaminopyrimidine nucleoside triphosphate. Formamidopyrimidine nucleoside triphosphate + H2O <=> 2,5-Diaminopyrimidine nucleoside triphosphate + Formate (R05046, EC 3.5.4.16). Catalysed by GTP cyclohydrolase IA: folE.
3. 2,5-Diaminopyrimidine nucleoside triphosphate <=> 2,5-Diamino-6-(5'-triphosphoryl-3',4'-trihydroxy-2'-oxopentyl)-amino-4-oxopyrimidine (R05048, EC 3.5.4.16). Catalysed by GTP cyclohydrolase IA: folE.
4. 2,5-Diamino-6-(5'-triphosphoryl-3',4'-trihydroxy-2'-oxopentyl)-amino-4-oxopyrimidine <=> 7,8-Dihydroneopterin 3'-triphosphate. 7,8-Dihydroneopterin 3'-triphosphate + H2O <=> 2,5-Diamino-6-(5'-triphosphoryl-3',4'-trihydroxy-2'-oxopentyl)-amino-4-oxopyrimidine (R04639, EC 3.5.4.16). Catalysed by GTP cyclohydrolase IA: folE.
5. 7,8-Dihydroneopterin 3'-triphosphate <=> Dihydroneopterin phosphate. Reaction R04638. No gene is listed for this step.
6. Dihydroneopterin phosphate <=> 7,8-Dihydroneopterin. Reaction R04621. No gene is listed for this step.
7. 7,8-Dihydroneopterin <=> 6-(Hydroxymethyl)-7,8-dihydropterin. 7,8-Dihydroneopterin <=> Glycolaldehyde + 6-(Hydroxymethyl)-7,8-dihydropterin (R03504, EC 4.1.2.25). Catalysed by 7,8-dihydroneopterin aldolase/epimerase/oxygenase: folB (HTY61_03935).
8. 6-(Hydroxymethyl)-7,8-dihydropterin <=> 6-Hydroxymethyl-7,8-dihydropterin diphosphate. ATP + 6-(Hydroxymethyl)-7,8-dihydropterin <=> AMP + 6-Hydroxymethyl-7,8-dihydropterin diphosphate (R03503, EC 2.7.6.3). Catalysed by 2-amino-4-hydroxy-6-hydroxymethyldihydropteridine diphosphokinase: folK (HTY61_03940).
9. From the product of step 7: 6-(Hydroxymethyl)-7,8-dihydropterin <=> Dihydropteroate. 6-(Hydroxymethyl)-7,8-dihydropterin + 4-Aminobenzoate <=> Dihydropteroate + H2O (R03066, EC 2.5.1.15). Catalysed by dihydropteroate synthase: folP (HTY61_03930).
10. From the product of step 8: 6-Hydroxymethyl-7,8-dihydropterin diphosphate <=> Dihydropteroate. 6-Hydroxymethyl-7,8-dihydropterin diphosphate + 4-Aminobenzoate <=> Diphosphate + Dihydropteroate (R03067, EC 2.5.1.15). Catalysed by dihydropteroate synthase: folP.
11. Dihydropteroate <=> Dihydrofolate. ATP + Dihydropteroate + L-Glutamate <=> ADP + Orthophosphate + Dihydrofolate (R02237, EC 6.3.2.12, 6.3.2.17). Catalysed by dihydrofolate synthase / folylpolyglutamate synthase: HTY61_15715.
12. Dihydrofolate <=> Tetrahydrofolate. Tetrahydrofolate + NAD+ <=> Dihydrofolate + NADH + H+ (R00936, EC 1.5.1.3). Catalysed by dihydrofolate reductase: HTY61_01655. Alternatively: Tetrahydrofolate + NADP+ <=> Dihydrofolate + NADPH + H+ (R00939, EC 1.5.1.3). Catalysed by dihydrofolate reductase: HTY61_01655.

Reaction sequence 48 (genes listed for only part of it)
1. L-Glutamate <=> L-Glutamyl-tRNA(Glu). tRNA(Glu) + L-Glutamate + ATP <=> L-Glutamyl-tRNA(Glu) + Diphosphate + AMP (R05578, EC 6.1.1.17). Catalysed by glutamyl-tRNA synthetase: HTY61_03870, HTY61_06400.
2. L-Glutamyl-tRNA(Glu) <=> (S)-4-Amino-5-oxopentanoate. Reaction R04109. No gene is listed for this step.
3. (S)-4-Amino-5-oxopentanoate <=> 5-Aminolevulinate. 5-Aminolevulinate <=> (S)-4-Amino-5-oxopentanoate (R02272, EC 5.4.3.8). Catalysed by glutamate-1-semialdehyde 2,1-aminomutase: HTY61_05450.
4. 5-Aminolevulinate <=> Porphobilinogen. 2 5-Aminolevulinate <=> Porphobilinogen + 2 H2O (R00036, EC 4.2.1.24). Catalysed by porphobilinogen synthase: hemB (HTY61_07710).
5. Porphobilinogen <=> Hydroxymethylbilane. 4 Porphobilinogen + H2O <=> Hydroxymethylbilane + 4 Ammonia (R00084, EC 2.5.1.61). Catalysed by hydroxymethylbilane synthase: hemC (HTY61_16235).
6. Hydroxymethylbilane <=> Uroporphyrinogen III. Hydroxymethylbilane <=> Uroporphyrinogen III + H2O (R03165, EC 4.2.1.75). Catalysed by uroporphyrinogen-III synthase: HTY61_16240.
7. Uroporphyrinogen III <=> Coproporphyrinogen III. Uroporphyrinogen III <=> Coproporphyrinogen III + 4 CO2 (R03197, EC 4.1.1.37). Catalysed by uroporphyrinogen decarboxylase: HTY61_15925.
8. Coproporphyrinogen III <=> Protoporphyrinogen IX. Coproporphyrinogen III + Oxygen <=> Protoporphyrinogen IX + 2 CO2 + 2 H2O (R03220, EC 1.3.3.3). Catalysed by coproporphyrinogen III oxidase: hemF (HTY61_00725). Alternatively: Coproporphyrinogen III + 2 S-Adenosyl-L-methionine <=> Protoporphyrinogen IX + 2 CO2 + 2 L-Methionine + 2 5'-Deoxyadenosine (R06895, EC 1.3.98.3). Catalysed by oxygen-independent coproporphyrinogen III oxidase: hemN (HTY61_02900).
9. Protoporphyrinogen IX <=> Protoporphyrin. Protoporphyrinogen IX + 3 Quinone <=> Protoporphyrin + 3 Hydroquinone (R09489, EC 1.3.5.3). Catalysed by menaquinone-dependent protoporphyrinogen oxidase: HTY61_06950. Alternatively: Protoporphyrinogen IX + 3 Acceptor <=> Protoporphyrin + 3 Reduced acceptor (R12605, EC 1.3.99.-). Catalysed by protoporphyrinogen IX oxidase: hemJ (HTY61_15930).
10. Protoporphyrin <=> Heme. Protoporphyrin + Fe2+ <=> Heme + 2 H+ (R00310, EC 4.98.1.1). Catalysed by protoporphyrin/coproporphyrin ferrochelatase: HTY61_19000.

Reaction sequence 49 (genes listed for only part of it)
1. beta-D-Glucose 6-phosphate <=> D-Glucono-1,5-lactone 6-phosphate. Reaction R02736 (zwf), as in step 1 of reaction sequence 26. Alternatively: beta-D-Glucose 6-phosphate + NAD+ <=> D-Glucono-1,5-lactone 6-phosphate + NADH + H+ (R10907, EC 1.1.1.363). Catalysed by glucose-6-phosphate 1-dehydrogenase: zwf.
2. D-Glucono-1,5-lactone 6-phosphate <=> 6-Phospho-D-gluconate. Reaction R02035 (pgl, HTY61_11805), as in step 2 of reaction sequence 26.
3. 6-Phospho-D-gluconate <=> D-Ribulose 5-phosphate. Reaction R01528 or R10221. No gene is listed for this step.
4. D-Ribulose 5-phosphate <=> D-Xylulose 5-phosphate. Reaction R01529 (HTY61_03590), as in step 4 of reaction sequence 20.
5. From the product of step 3: D-Ribulose 5-phosphate <=> D-Ribose 5-phosphate. Reaction R01056 (rpiA), as in step 5 of reaction sequence 20.
6. D-Ribose 5-phosphate + D-Xylulose 5-phosphate <=> Sedoheptulose 7-phosphate + D-Glyceraldehyde 3-phosphate. Reaction R01641 (HTY61_11570, HTY61_11575, tkt), as in step 3 of reaction sequence 20.
7. Sedoheptulose 7-phosphate + D-Glyceraldehyde 3-phosphate <=> D-Erythrose 4-phosphate + D-Fructose 6-phosphate. Reaction R08575 (fsa), as in step 2 of reaction sequence 20.
8. D-Erythrose 4-phosphate + D-Xylulose 5-phosphate <=> D-Fructose 6-phosphate + D-Glyceraldehyde 3-phosphate. Reaction R01067 (HTY61_11570, HTY61_11575, tkt), as in step 1 of reaction sequence 20.
9. D-Fructose 6-phosphate <=> alpha-D-Glucose 6-phosphate. Reaction R13199 (pgi), as in step 2 of reaction sequence 6.
10. alpha-D-Glucose 6-phosphate <=> beta-D-Glucose 6-phosphate (R02739, EC 5.3.1.9). Catalysed by glucose-6-phosphate isomerase: pgi.

Reaction sequence 50 (genes listed for only part of it)
1. Acetyl-CoA <=> Pyruvate. Reaction R01196 or R10866. No gene is listed for this step.
2. Pyruvate <=> Phosphoenolpyruvate. ATP + Pyruvate + H2O <=> AMP + Phosphoenolpyruvate + Orthophosphate (R00199, EC 2.7.9.2). Catalysed by pyruvate, water dikinase: ppsA (HTY61_06565). Alternatively: Reaction R00206 (HTY61_10195), as in step 2 of reaction sequence 41.
3. Phosphoenolpyruvate <=> Oxaloacetate. Reaction R00345. No gene is listed for this step.
  Alternative to steps 2-3: Pyruvate <=> Oxaloacetate. ATP + Pyruvate + HCO3- <=> ADP + Orthophosphate + Oxaloacetate (R00344, EC 6.4.1.1). Catalysed by pyruvate carboxylase: pyc (HTY61_17350).
4. Oxaloacetate <=> (S)-Malate. Reaction R00342 (mdh), as in step 10 of reaction sequence 2.
5. (S)-Malate <=> Fumarate. Reaction R01082 (HTY61_03790, fumC), as in step 9 of reaction sequence 2.
6. Fumarate <=> Succinate. Reaction R02164 (HTY61_16690, HTY61_16700, sdhC, sdhD), as in step 8 of reaction sequence 2.
7. Succinate <=> Succinyl-CoA. Reaction R00405 (sucD, sucC), as in step 7 of reaction sequence 2.
8. Succinyl-CoA <=> 2-Oxoglutarate. Reaction R01197. No gene is listed for this step.
9. 2-Oxoglutarate <=> Isocitrate. Reaction R00267 (HTY61_05905), as in step 3 of reaction sequence 2.
10. Isocitrate <=> cis-Aconitate. Reaction R01900 (acnA), as in step 2 of reaction sequence 2.
11. cis-Aconitate <=> Citrate. Reaction R01325 (acnA), as in step 2 of reaction sequence 2.
12. Citrate <=> (3S)-Citryl-CoA. Reaction R01322. No gene is listed for this step.
13. (3S)-Citryl-CoA <=> Oxaloacetate + Acetyl-CoA. Reaction R00354. No gene is listed for this step.

Reaction sequence 51 (genes listed for only part of it)
1. Cob(II)yrinate a,c diamide <=> Adenosyl cobyrinate a,c diamide. 2 ATP + 2 Cob(II)yrinate a,c diamide + [Reduced NADPH---hemoprotein reductase] <=> 2 Triphosphate + 2 Adenosyl cobyrinate a,c diamide + [Oxidized NADPH---hemoprotein reductase] (R12184, EC 2.5.1.17). Catalysed by cob(I)alamin adenosyltransferase: HTY61_18435; cob(I)alamin adenosyltransferase: cobO (HTY61_02390).
2. Adenosyl cobyrinate a,c diamide <=> Adenosyl cobyrinate hexaamide. Adenosyl cobyrinate a,c diamide + 4 L-Glutamine + 4 ATP + 4 H2O <=> Adenosyl cobyrinate hexaamide + 4 L-Glutamate + 4 Orthophosphate + 4 ADP (R05225, EC 6.3.5.10). Catalysed by adenosylcobyric acid synthase: HTY61_02355.
3. Adenosyl cobyrinate hexaamide <=> Adenosyl cobinamide. ATP + Adenosyl cobyrinate hexaamide + (R)-1-Aminopropan-2-ol <=> ADP + Orthophosphate + Adenosyl cobinamide (R07302, EC 6.3.1.10). Catalysed by cobalamin biosynthesis protein CobC: HTY61_02480; adenosylcobinamide-phosphate synthase: HTY61_02485.
4. Adenosyl cobinamide <=> Adenosyl cobinamide phosphate. Adenosyl cobinamide + ATP <=> Adenosyl cobinamide phosphate + ADP (R05221, EC 2.7.1.156). Catalysed by adenosylcobinamide kinase / adenosylcobinamide-phosphate guanylyltransferase: cobU (HTY61_02365). Alternatively: Adenosyl cobinamide + GTP <=> Adenosyl cobinamide phosphate + GDP (R06558, EC 2.7.1.156). Catalysed by adenosylcobinamide kinase / adenosylcobinamide-phosphate guanylyltransferase: cobU.
  Alternative to steps 3-4: Adenosyl cobyrinate hexaamide <=> Adenosyl cobinamide phosphate. Adenosyl cobyrinate hexaamide + D-1-Aminopropan-2-ol O-phosphate + ATP <=> Adenosyl cobinamide phosphate + ADP + Orthophosphate (R06529, EC 6.3.1.10). Catalysed by cobalamin biosynthesis protein CobC: HTY61_02480; adenosylcobinamide-phosphate synthase: HTY61_02485.
5. Adenosyl cobinamide phosphate <=> Adenosine-GDP-cobinamide. Adenosyl cobinamide phosphate + GTP <=> Adenosine-GDP-cobinamide + Diphosphate (R05222, EC 2.7.7.62). Catalysed by adenosylcobinamide kinase / adenosylcobinamide-phosphate guanylyltransferase: cobU.
6. New starting compound: Dimethylbenzimidazole <=> N1-(5-Phospho-alpha-D-ribosyl)-5,6-dimethylbenzimidazole. Nicotinate D-ribonucleotide + Dimethylbenzimidazole <=> Nicotinate + N1-(5-Phospho-alpha-D-ribosyl)-5,6-dimethylbenzimidazole + H+ (R04148, EC 2.4.2.21). Catalysed by nicotinate-nucleotide--dimethylbenzimidazole phosphoribosyltransferase: cobT (HTY61_03705).
7. N1-(5-Phospho-alpha-D-ribosyl)-5,6-dimethylbenzimidazole <=> alpha-Ribazole. Reaction R04594. No gene is listed for this step.
8. Adenosine-GDP-cobinamide + alpha-Ribazole <=> Cobamide coenzyme. Cobamide coenzyme + GMP <=> Adenosine-GDP-cobinamide + alpha-Ribazole (R05223, EC 2.7.8.26). Catalysed by adenosylcobinamide-GDP ribazoletransferase: HTY61_03700.

Reaction sequence 52 (genes listed for only part of it)
1. Uroporphyrinogen III <=> Precorrin 2. Reaction R03194 (cobA), as in step 1 of reaction sequence 45.
2. Precorrin 2 <=> Precorrin 3A. S-Adenosyl-L-methionine + Precorrin 2 <=> S-Adenosyl-L-homocysteine + Precorrin 3A + H+ (R03948, EC 2.1.1.130). Catalysed by precorrin-2/cobalt-factor-2 C20-methyltransferase: cobI.
3. Precorrin 3A <=> Precorrin 3B. Reaction R05217. No gene is listed for this step.
4. Precorrin 3B <=> Precorrin 4. S-Adenosyl-L-methionine + Precorrin 3B <=> S-Adenosyl-L-homocysteine + Precorrin 4 (R05180, EC 2.1.1.131). Catalysed by cobalt-precorrin 5A hydrolase / cobalt-factor III methyltransferase / precorrin-3B C17-methyltransferase: cobJ.
5. Precorrin 4 <=> Precorrin 5. S-Adenosyl-L-methionine + Precorrin 4 <=> S-Adenosyl-L-homocysteine + Precorrin 5 (R05181, EC 2.1.1.133). Catalysed by precorrin-4/cobalt-precorrin-4 C11-methyltransferase: cobM.
6. Precorrin 5 <=> Precorrin 6X. Reaction R05219. No gene is listed for this step.
7. Precorrin 6X <=> Precorrin 6Y. Precorrin 6Y + NADP+ <=> Precorrin 6X + NADPH + H+ (R05150, EC 1.3.1.54). Catalysed by precorrin-6A/cobalt-precorrin-6A reductase: HTY61_02460.
8. Precorrin 6Y <=> Precorrin 8X. 2 S-Adenosyl-L-methionine + Precorrin 6Y <=> 2 S-Adenosyl-L-homocysteine + Precorrin 8X + CO2 (R05149, EC 2.1.1.132). Catalysed by precorrin-6B C5,15-methyltransferase / cobalt-precorrin-6B C5,C15-methyltransferase: cbiE.
9. Precorrin 8X <=> Hydrogenobyrinate (R05177, EC 5.4.99.61). Catalysed by precorrin-8X/cobalt-precorrin-8 methylmutase: HTY61_02425.
10. Hydrogenobyrinate <=> Hydrogenobyrinate a,c diamide. Hydrogenobyrinate + 2 L-Glutamine + 2 ATP + 2 H2O <=> Hydrogenobyrinate a,c diamide + 2 Orthophosphate + 2 L-Glutamate + 2 ADP (R05224, EC 6.3.5.9). Catalysed by cobyrinic acid a,c-diamide synthase: HTY61_02475.
11. Hydrogenobyrinate a,c diamide <=> Cob(II)yrinate a,c diamide. Hydrogenobyrinate a,c diamide + Cobalt ion + ATP + H2O <=> Cob(II)yrinate a,c diamide + Orthophosphate + ADP + H+ (R05227, EC 6.6.1.2). Catalysed by cobaltochelatase CobN: cobN (HTY61_02380); cobaltochelatase CobS: cobS (HTY61_17670); cobaltochelatase CobT: cobT (HTY61_17665).

Reaction sequence 53 (genes listed for only part of it)
1. GTP <=> 2,5-Diamino-6-(5-phospho-D-ribosylamino)pyrimidin-4(3H)-one. GTP + 4 H2O <=> Formate + 2,5-Diamino-6-(5-phospho-D-ribosylamino)pyrimidin-4(3H)-one + 2 Orthophosphate (R00425, EC 3.5.4.25). Catalysed by 3,4-dihydroxy 2-butanone 4-phosphate synthase / GTP cyclohydrolase II: ribB (HTY61_10760).
2. 2,5-Diamino-6-(5-phospho-D-ribosylamino)pyrimidin-4(3H)-one <=> 5-Amino-6-(5'-phosphoribosylamino)uracil. 2,5-Diamino-6-(5-phospho-D-ribosylamino)pyrimidin-4(3H)-one + H2O <=> 5-Amino-6-(5'-phosphoribosylamino)uracil + Ammonia (R03459, EC 3.5.4.26). Catalysed by diaminohydroxyphosphoribosylaminopyrimidine deaminase / 5-amino-6-(5-phosphoribosylamino)uracil reductase: ribD (HTY61_07680).
3. 5-Amino-6-(5'-phosphoribosylamino)uracil <=> 5-Amino-6-(5'-phospho-D-ribitylamino)uracil. 5-Amino-6-(5'-phospho-D-ribitylamino)uracil + NADP+ <=> 5-Amino-6-(5'-phosphoribosylamino)uracil + NADPH + H+ (R03458, EC 1.1.1.193). Catalysed by diaminohydroxyphosphoribosylaminopyrimidine deaminase / 5-amino-6-(5-phosphoribosylamino)uracil reductase: ribD.
4. 5-Amino-6-(5'-phospho-D-ribitylamino)uracil <=> 5-Amino-6-(1-D-ribitylamino)uracil. Reaction R07280. No gene is listed for this step.
5. New starting compound: D-Ribulose 5-phosphate <=> L-3,4-Dihydroxybutan-2-one 4-phosphate. D-Ribulose 5-phosphate <=> L-3,4-Dihydroxybutan-2-one 4-phosphate + Formate (R07281, EC 4.1.99.12). Catalysed by 3,4-dihydroxy 2-butanone 4-phosphate synthase / GTP cyclohydrolase II: ribB.
6. 5-Amino-6-(1-D-ribitylamino)uracil + L-3,4-Dihydroxybutan-2-one 4-phosphate <=> 6,7-Dimethyl-8-(D-ribityl)lumazine. 5-Amino-6-(1-D-ribitylamino)uracil + L-3,4-Dihydroxybutan-2-one 4-phosphate <=> 6,7-Dimethyl-8-(D-ribityl)lumazine + 2 H2O + Orthophosphate (R04457, EC 2.5.1.78). Catalysed by 6,7-dimethyl-8-ribityllumazine synthase: HTY61_07670, HTY61_11540.
7. 6,7-Dimethyl-8-(D-ribityl)lumazine <=> Riboflavin. 2 6,7-Dimethyl-8-(D-ribityl)lumazine <=> Riboflavin + 5-Amino-6-(1-D-ribitylamino)uracil (R00066, EC 2.5.1.9). Catalysed by riboflavin synthase: HTY61_07675.
8. Riboflavin <=> FMN. ATP + Riboflavin <=> ADP + FMN (R00549, EC 2.7.1.26). Catalysed by riboflavin kinase / FMN adenylyltransferase: HTY61_12495.

The pathway described above: Metabolic pathways - Oricola thermophila
KEGG pathway orm01100
